Nicotinate and nicotinamide metabolism in Streptomyces leeuwenhoekii
Subsystem of 1437453.6 (emmamglass/ProbioticsAndWomensHealth), a genome-scale metabolic model of Streptomyces leeuwenhoekii. It holds 24 reactions and 36 genes.
The model file names no subsystems; reactions are grouped by the subsystem or pathway that their identifiers have in BiGG, VMH, KEGG or MetaCyc, so a group may be only a fragment of its pathway.
The model names genes by KEGG entries, such as asd:AS9A_3746. These are probably homologs, not this organism's own genes.

- H2O + NAD => AMP + 2 H+ + Nicotinamide ribonucleotide in the cytosol. NAD diphosphatase (EC 3.6.1.22, 3.6.1.9), encoded by mpa:MAP_3299c or asd:AS9A_3746 or sle:sle_25560 or pmuc:ING2E5A_2393.
- Nicotinamide ribonucleotide + H2O <=> NH3 + Nicotinate ribonucleotide in the cytosol. Nicotinamide-D-ribonucleotide amidohydrolase (EC 3.5.1.42), encoded by sle:sle_19140.
- Deamido-NAD + H2O <=> AMP + 2 H+ + Nicotinate ribonucleotide in the cytosol. Deamino-NAD+ nucleotidohydrolase (EC 3.6.1.22, 3.6.1.9), encoded by mpa:MAP_3299c or asd:AS9A_3746 or sle:sle_25560 or pmuc:ING2E5A_2393.
- ATP + Nicotinate ribonucleotide => PPi + Deamido-NAD in the cytosol. Atp:Nicotinamide-Nucleotide Adenylyltransferase, Nucleus (EC 2.7.7.1, 2.7.7.18), encoded by tbv:H9L17_07660 or mul:MUL_3692 or bagr:BA6348_21110 or scw:TU94_11160.
- H2O + ATP + L-Glutamine + Deamido-NAD => NAD + PPi + AMP + L-Glutamate + 2 H+ in the cytosol. Nad(+) Synthase (Glutamine-Hydrolysing) (EC 6.3.5.1), encoded by sle:sle_49220.
- ATP + NH3 + Deamido-NAD => NAD + PPi + AMP + 2 H+ in the cytosol. Nad(+) Synthetase (EC 6.3.1.5, 6.3.5.1), encoded by sle:sle_44880.
- H2O + Nicotinate ribonucleotide => Phosphate + Nicotinate D-ribonucleoside in the cytosol. Nicotinate D-ribonucleotide phosphohydrolase (EC 3.1.3.5), encoded by gln:F1C58_15010 or bana:BARAN1_0251 or hyz:AXW84_09090 or six:BSY16_3874 or sle:sle_38050 or fpla:A4U99_16375.
- Nicotinate D-ribonucleoside + Phosphate <=> H+ + Niacin + Ribose 1-phosphate in the cytosol. Nicotinate D-ribonucleoside:orthophosphate ribosyltransferase (EC 2.4.2.1), encoded by sle:sle_27600.
- Niacin + 2 Ferricytochrome + H2O <=> 2 Ferrocytochrome + 6-Hydroxynicotinate + 2 H+ in the cytosol. nicotinate:cytochrome 6-oxidoreductase (hydroxylating) (EC 1.17.2.1), encoded by hyn:F9K07_08765 or mtea:DK419_23875.
- H2O + NADP + Niacin <=> NADPH + H+ + 6-Hydroxynicotinate in the cytosol. nicotinate:NADP+ 6-oxidoreductase (hydroxylating) (EC 1.17.1.5), encoded by cpat:CLPA_c02880 or dti:Desti_0416 or dor:Desor_1381.
- H2O + Nicotinamide <=> NH3 + Niacin in the cytosol. Nicotinamidase (EC 3.5.1.19, 3.5.1.4), encoded by sle:sle_43540 or afg:AFULGI_00024210.
- PPi + Nicotinate ribonucleotide <=> PRPP + Niacin in the cytosol. Nicotinate Phosphoribosyltransferase (EC 2.4.2.11), encoded by sle:sle_43550.
- N-Ribosylnicotinamide + Phosphate <=> Nicotinamide + H+ + Ribose 1-phosphate in the cytosol. N-Ribosylnicotinamide:orthophosphate ribosyltransferase (EC 2.4.2.1), encoded by sle:sle_27600.
- ATP + Nicotinamide ribonucleotide <=> NAD + PPi in the cytosol. Atp:Nicotinamide-Nucleotide Adenylyltransferase, Nucleus (EC 2.7.7.1, 2.7.7.18), encoded by tbv:H9L17_07660 or mul:MUL_3692 or bagr:BA6348_21110 or scw:TU94_11160.
- H2O + Nicotinamide ribonucleotide <=> Phosphate + N-Ribosylnicotinamide in the cytosol. Nicotinamide ribonucleotide phosphohydrolase (EC 3.1.3.5), encoded by gln:F1C58_15010 or bana:BARAN1_0251 or hyz:AXW84_09090 or six:BSY16_3874 or sle:sle_38050 or fpla:A4U99_16375.
- H2O + N-Ribosylnicotinamide => beta-D-Ribofuranose + H+ + Nicotinamide in the cytosol. N-ribosylnicotinamide ribohydrolase (EC 3.2.2.-, 3.2.2.1), encoded by afs:AFR_15095.
- ATP + N-Ribosylnicotinamide <=> ADP + H+ + Nicotinamide ribonucleotide in the cytosol. ATP:N-ribosylnicotinamide 5'-phosphotransferase (EC 2.7.1.22), encoded by bagr:BA6348_21110.
- NADP + L-Aspartate <=> Iminoaspartate + NADPH + H+ in the cytosol. L-aspartate:NADP+ oxidoreductase (deaminating) (EC 1.4.1.21), encoded by ldn:H9L06_04415.
- NAD + L-Aspartate <=> NADH + H+ + Iminoaspartate in the cytosol. L-aspartate:NAD+ oxidoreductase (deaminating) (EC 1.4.1.21), encoded by ldn:H9L06_04415.
- Glycerone-phosphate + Iminoaspartate => 2 H2O + Phosphate + H+ + Quinolinate in the cytosol. Quinolinate Synthase (EC 2.5.1.72), encoded by sle:sle_49770 or saga:M5M_19155.
- ATP + NAD <=> NADP + ADP + H+ in the cytosol. Rxnbwi-19.X (EC 2.7.1.23), encoded by scw:TU94_07505 or afs:AFR_33235.
- O2 + L-Aspartate => H2O2 + Iminoaspartate in the cytosol. L-Aspartate Oxidase (EC 1.4.3.16), encoded by sle:sle_32060.
- Maleate + NH3 <=> Maleamate + H2O in the cytosol. Maleamate Amidohydrolase (EC 3.5.1.107), encoded by bam:Bamb_4372 or euz:DVS28_a2592.
- 2-Formylglutarate + NH3 => 1,4,5,6-Tetrahydro-6-oxonicotinate + 2 H2O in the cytosol. 6-oxo-1,4,5,6-tetrahydronicotinate amidohydrolase (EC 3.5.2.18), encoded by azc:AZC_2804.